SRR9222461.asm1 (Gibbons-Lab/2021_microbiome_course_data): Threonine and Lysine Metabolism
Organism: an organism or community that the file does not name
17 reactions and 21 genes.
The model file names no subsystems; reactions are grouped by the subsystem or pathway that their identifiers have in BiGG, VMH, KEGG or MetaCyc, so a group may be only a fragment of its pathway.

reaction | equation | compartment | EC | gene rule | PMID
APPLDHr: Aminopropanol dehydrogenase reversible | Aminoacetone + H+ + NADH <-> 1-Aminopropan-2-ol + NAD+ | cytosol | 1.1.1.75, 2.3.1.37 | - | -
ASPK: Aspartate kinase | L-Aspartate + ATP <-> 4-Phospho-L-aspartate + ADP | cytosol | 2.7.2.4 | k141_44_68 | -
ASAD: Aspartate-semialdehyde dehydrogenase | L-Aspartate 4-semialdehyde + NADP+ + Phosphate <-> 4-Phospho-L-aspartate + H+ + NADPH | cytosol | 1.2.1.11 | k141_121_113 | -
ATHRDHr: L-allo-threonine dehydrogenase | L-Allo-threonine + NADP+ <-> L-2-Amino-3-oxobutanoate + H+ + NADPH | cytosol | 1.1.1.381 | k141_106_75 | -
HSDy: Homoserine dehydrogenase (NADPH) | L-Homoserine + NADP+ <-> L-Aspartate 4-semialdehyde + H+ + NADPH | cytosol | 1.1.1.3 | k141_44_66 or k141_44_68 | -
DHDPS: Dihydrodipicolinate synthase | L-Aspartate 4-semialdehyde + Pyruvate -> 2,3-Dihydrodipicolinate + 2 H2O + H+ | cytosol | - | k141_121_114 or k141_29_7 | -
DHDPRy: Dihydrodipicolinate reductase (NADPH) | 2,3-Dihydrodipicolinate + H+ + NADPH -> NADP+ + 2,3,4,5-Tetrahydrodipicolinate | cytosol | 1.3.1.26 | k141_121_115 | -
THDPS: Tetrahydrodipicolinate succinylase | H2O + Succinyl-CoA + 2,3,4,5-Tetrahydrodipicolinate -> CoA + N-Succinyl-2-L-amino-6-oxoheptanedioate | cytosol | 2.3.1.117 | k141_77_5 | -
SDPTA: Succinyldiaminopimelate transaminase | 2-Oxoglutarate + N-Succinyl-LL-2,6-diaminoheptanedioate <-> L-Glutamate + N-Succinyl-2-L-amino-6-oxoheptanedioate | cytosol | 2.6.1.17 | k141_31_119 or k141_32_67 or k141_35_7 or k141_59_86 or k141_70_39 | -
HSK: Homoserine kinase | ATP + L-Homoserine -> ADP + H+ + O-Phospho-L-homoserine | cytosol | 2.7.1.39 | k141_44_67 | -
THRS: Threonine synthase | H2O + O-Phospho-L-homoserine -> Phosphate + L-Threonine | cytosol | 4.2.3.1 | k141_121_44 | -
THRA: Threonine aldolase | L-Threonine -> Acetaldehyde + Glycine | cytosol | 4.1.2.48, 4.1.2.5 | k141_112_33 or k141_148_74 | -
SDPDS: Succinyl-diaminopimelate desuccinylase | H2O + N-Succinyl-LL-2,6-diaminoheptanedioate -> LL-2,6-Diaminoheptanedioate + Succinate | cytosol | 3.5.1.18 | k141_32_79 | -
DAPE: Diaminopimelate epimerase | LL-2,6-Diaminoheptanedioate <-> Meso-2,6-Diaminoheptanedioate | cytosol | 5.1.1.7 | k141_31_118 | -
DAPDC: Diaminopimelate decarboxylase | Meso-2,6-Diaminoheptanedioate + H+ -> CO2 + L-Lysine | cytosol | 4.1.1.20 | k141_145_15 | -
LYSDC: Lysine decarboxylase | H+ + L-Lysine -> 1,5-Diaminopentane + CO2 | cytosol | 4.1.1.18 | k141_71_5 | -
THRA2: L-allo-Threonine Aldolase | L-Allo-threonine -> Acetaldehyde + Glycine | cytosol | - | k141_148_74 | -

Genes: k141_121_113, k141_44_68, k141_106_75, k141_145_15, k141_31_118, k141_121_115, k141_121_114, k141_29_7, k141_44_66, k141_44_67, k141_71_5, k141_32_79, k141_31_119, k141_32_67, k141_35_7, k141_59_86, k141_70_39, k141_77_5, k141_112_33, k141_148_74, k141_121_44